Carbon fixation in photosynthetic organisms in Lactiplantibacillus plantarum
Subsystem of Lactobacillus plantarum strain LP3 (Tjmoutinho/Lactobacillus), a genome-scale metabolic model of Lactiplantibacillus plantarum. It holds 4 reactions and 6 genes.
The model file names no subsystems; reactions are grouped by the subsystem or pathway that their identifiers have in BiGG, VMH, KEGG or MetaCyc, so a group may be only a fragment of its pathway.

reaction | equation | compartment | EC | gene rule | PMID
Sedoheptulose 1,7-bisphosphate D-glyceraldehyde-3-phosphate-lyase | Sedoheptulose 1,7-bisphosphate <-> Glycerone-phosphate + D-Erythrose4-phosphate | cytosol | 4.1.2.-, 4.1.2.13 | 1590_._548_._peg_._298 | -
D-Fructose 6-phosphate:D-glyceraldehyde-3-phosphate glycolaldehyde transferase | D-fructose-6-phosphate + Glyceraldehyde3-phosphate <-> D-Xylulose5-phosphate + D-Erythrose4-phosphate | cytosol | 2.2.1.1 | 1590_._548_._peg_._3043 or 1590_._548_._peg_._917 | -
Sedoheptulose 1,7-bisphosphate 1-phosphohydrolase | H2O + Sedoheptulose 1,7-bisphosphate -> Phosphate + Sedoheptulose7-phosphate | cytosol | 3.1.3.11, 3.1.3.37 | 1590_._548_._peg_._2245 | -
D-fructose-6-phosphate D-erythrose-4-phosphate-lyase (adding phosphate; acetyl-phosphate-forming) | Phosphate + D-fructose-6-phosphate -> H2O + Acetylphosphate + D-Erythrose4-phosphate | cytosol | 4.1.2.22 | 1590_._548_._peg_._2311 or 1590_._548_._peg_._3056 | -